Cardiolipin Biosynthesis CL(15:0/i-18:0/i-22:0/i-22:0) (SMP0279794)

Organism: Mus musculus
Category: Metabolite Pathway / Metabolic

Description:
Cardiolipin (CL) is an important component of the inner mitochondrial membrane where it constitutes about 20% of the total lipid composition. It is essential for the optimal function of numerous enzymes that are involved in mitochondrial energy metabolism (Wikipedia). Cardiolipin biosynthesis occurs mainly in the mitochondria, but there also exists an alternative synthesis route for CDP-diacylglycerol that takes place in the endoplasmic reticulum. This second route may supplement this pathway. All membrane-localized enzymes are coloured dark green in the image. First, dihydroxyacetone phosphate (or glycerone phosphate) from glycolysis is used by the cytosolic enzyme glycerol-3-phosphate dehydrogenase [NAD(+)] to synthesize sn-glycerol 3-phosphate. Second, the mitochondrial outer membrane enzyme glycerol-3-phosphate acyltransferase esterifies an acyl-group to the sn-1 position of sn-glycerol 3-phosphate to form 1-acyl-sn-glycerol 3-phosphate (lysophosphatidic acid or LPA). Third, the enzyme 1-acyl-sn-glycerol-3-phosphate acyltransferase converts LPA into phosphatidic acid (PA or 1,2-diacyl-sn-glycerol 3-phosphate) by esterifying an acyl-group to the sn-2 position of the glycerol backbone. PA is then transferred to the inner mitochondrial membrane to continue cardiolipin synthesis. Fourth, magnesium-dependent phosphatidate cytidylyltransferase catalyzes the conversion of PA into CDP-diacylglycerol. Fifth, CDP-diacylglycerol--glycerol-3-phosphate 3-phosphatidyltransferase synthesizes phosphatidylglycerophosphate (PGP). Sixth, phosphatidylglycerophosphatase and protein-tyrosine phosphatase dephosphorylates PGP to form phosphatidylglycerol (PG). Last, cardiolipin synthase catalyzes the synthesis of cardiolipin by transferring a phosphatidyl group from a second CDP-diacylglycerol to PG. It requires a divalent metal cation cofactor.

References:
PMID 3027100, PMID 3755721, PMID 3015943, PMID 1721057, PMID 16682971, PMID 16141072